# Biosynthesis of cofactors - Nitratiruptor sp. YY08-10
KEGG pathway nih01240
Organism: Nitratiruptor sp. YY08-10 (Prokaryotes > Bacteria > Campylobacterota > Nitratiruptor)
Genes are placed on KEGG's reference pathway by orthology. The organism may not use every step.
Only part of this genome's gene assignments is listed here.
Class: Pathway map

Reactions:
3-Hydroxyglutaryl-[acp] methyl ester => Enoylglutaryl-[acp] methyl ester. 3-Hydroxyglutaryl-[acp] methyl ester <=> Enoylglutaryl-[acp] methyl ester + H2O (R10117, EC 4.2.1.59). Catalysed by 3-hydroxyacyl-[acyl-carrier-protein] dehydratase: NitYY0810_C0598.
3-Hydroxypimeloyl-[acp] methyl ester => Enoylpimeloyl-[acp] methyl ester. 3-Hydroxypimeloyl-[acp] methyl ester <=> Enoylpimeloyl-[acp] methyl ester + H2O (R10121, EC 4.2.1.59). Catalysed by 3-hydroxyacyl-[acyl-carrier-protein] dehydratase: NitYY0810_C0598.
1-Deoxy-D-xylulose 5-phosphate + Iminoglycine + Thiocarboxy-[sulfur-carrier protein] => 2-[(2R,5Z)-2-Carboxy-4-methylthiazol-5(2H)-ylidene]ethyl phosphate. 1-Deoxy-D-xylulose 5-phosphate + Iminoglycine + Thiocarboxy-[sulfur-carrier protein] <=> 2-[(2R,5Z)-2-Carboxy-4-methylthiazol-5(2H)-ylidene]ethyl phosphate + Sulfur-carrier protein + 2 H2O (R10247, EC 2.8.1.10). Catalysed by thiazole synthase: NitYY0810_C0189.
Aminoimidazole ribotide => 4-Amino-2-methyl-5-(phosphooxymethyl)pyrimidine. Aminoimidazole ribotide + S-Adenosyl-L-methionine <=> 4-Amino-2-methyl-5-(phosphooxymethyl)pyrimidine + 5'-Deoxyadenosine + L-Methionine + Formate + CO (R03472, EC 4.1.99.17). Catalysed by phosphomethylpyrimidine synthase: NitYY0810_C0655.
Dihydropteroate => Dihydrofolate. ATP + Dihydropteroate + L-Glutamate <=> ADP + Orthophosphate + Dihydrofolate (R02237, EC 6.3.2.12, 6.3.2.17). Catalysed by dihydrofolate synthase / folylpolyglutamate synthase: NitYY0810_C1542.
D-Glucose 1-phosphate => UDP-glucose. UTP + D-Glucose 1-phosphate <=> Diphosphate + UDP-glucose (R00289, EC 2.7.7.9). Catalysed by UTP--glucose-1-phosphate uridylyltransferase: NitYY0810_C0614.
Cyclic dehypoxanthine futalosine => 1,4-Dihydroxy-6-naphthoate. Cyclic dehypoxanthine futalosine <=> 1,4-Dihydroxy-6-naphthoate + Glycerone (R08589, EC 4.1.99.29). Catalysed by 5,8-dihydroxy-2-naphthoate synthase: NitYY0810_C1738.
(8S)-3',8-Cyclo-7,8-dihydroguanosine 5'-triphosphate => Precursor Z. (8S)-3',8-Cyclo-7,8-dihydroguanosine 5'-triphosphate + H2O <=> Precursor Z + Diphosphate (R11372, EC 4.6.1.17). Catalysed by cyclic pyranopterin monophosphate synthase: NitYY0810_C1765.
Tetrahydrofolate => 5,10-Methylenetetrahydrofolate. 5,10-Methylenetetrahydrofolate + Glycine + H2O <=> Tetrahydrofolate + L-Serine (R00945, EC 2.1.2.1). Catalysed by glycine hydroxymethyltransferase: NitYY0810_C0865.
Siroheme => 12,18-Didecarboxysiroheme. Siroheme <=> 12,18-Didecarboxysiroheme + 2 CO2 (R12000, EC 4.1.1.111). Catalysed by siroheme decarboxylase: NitYY0810_C1835.
GTP => 7,8-Dihydroneopterin 3'-triphosphate. GTP + H2O <=> 7,8-Dihydroneopterin 3'-triphosphate + Formate (R00424, EC 3.5.4.16). Catalysed by GTP cyclohydrolase IA: NitYY0810_C0166.
Tetrahydrofolate <=> THF-L-glutamate. ATP + Tetrahydrofolate + L-Glutamate <=> ADP + Orthophosphate + THF-L-glutamate (R00942, EC 6.3.2.17). Catalysed by dihydrofolate synthase / folylpolyglutamate synthase: NitYY0810_C1542.
Enzyme N6-(dihydrolipoyl)lysine <=> Enzyme N6-(lipoyl)lysine. Enzyme N6-(dihydrolipoyl)lysine + NAD+ <=> Enzyme N6-(lipoyl)lysine + NADH + H+ (R07618, EC 1.8.1.4). Catalysed by dihydrolipoyl dehydrogenase: NitYY0810_C1117.
THF-polyglutamate <=> THF-polyglutamate. ATP + THF-polyglutamate(n) + L-Glutamate <=> ADP + Orthophosphate + THF-polyglutamate(n+1) (R04241, EC 6.3.2.17). Catalysed by dihydrofolate synthase / folylpolyglutamate synthase: NitYY0810_C1542.
